Transport, ABC system in an organism or community that the file does not name
Subsystem of SRR9275368.asm1 (Gibbons-Lab/2021_microbiome_course_data), a genome-scale metabolic model of an organism or community that the file does not name. It holds 6 reactions and 12 genes.
The model file names no subsystems; reactions are grouped by the subsystem or pathway that their identifiers have in BiGG, VMH, KEGG or MetaCyc, so a group may be only a fragment of its pathway.

1. GABA transport via ABC system  periplasm (4ABUTabcpp)
   4-Aminobutanoate [periplasm] + ATP [cytosol] + H2O [cytosol] => 4-Aminobutanoate [cytosol] + ADP [cytosol] + H+ [cytosol] + Phosphate [cytosol]
   Genes: k141_1_100 and k141_211_67

2. L Alaninylglutamate  LalaLglu  transport via ABC system  periplasm (ALAGLUabcpp)
   L-alanine-L-glutamate [periplasm] + ATP [cytosol] + H2O [cytosol] => L-alanine-L-glutamate [cytosol] + ADP [cytosol] + H+ [cytosol] + Phosphate [cytosol]
   Genes: (k141_250_139 and k141_316_124 and k141_316_90) or (k141_250_139 and k141_250_143 and k141_316_124 and k141_316_90)

3. Carnosine transport via ABC system  periplasm (CARNabcpp)
   ATP [cytosol] + L-Carnosine [periplasm] + H2O [cytosol] => ADP [cytosol] + L-Carnosine [cytosol] + H+ [cytosol] + Phosphate [cytosol]
   Genes: (k141_250_139 and k141_316_124 and k141_316_90) or (k141_250_139 and k141_250_143 and k141_316_124 and k141_316_90)

4. Phenylacetaldehyde transport via ABC system  periplasm (PACALtabcpp)
   ATP [cytosol] + H2O [cytosol] + Phenylacetaldehyde [periplasm] => ADP [cytosol] + H+ [cytosol] + Phenylacetaldehyde [cytosol] + Phosphate [cytosol]
   Genes: k141_232_15

5. Phenyl ethylamine transport via ABC system  periplasm (PEAtabcpp)
   ATP [cytosol] + H2O [cytosol] + Phenethylamine [periplasm] => ADP [cytosol] + H+ [cytosol] + Phenethylamine [cytosol] + Phosphate [cytosol]
   Genes: k141_232_15

6. Urea transport via ABC system (periplasm) (UREAabcpp)
   ATP [cytosol] + H2O [cytosol] + Urea [periplasm] => ADP [cytosol] + H+ [cytosol] + Phosphate [cytosol] + Urea [cytosol]
   Genes: (k141_1_78 and k141_250_177 and k141_250_178 and k141_250_180) or (k141_250_177 and k141_250_178 and k141_250_180 and k141_250_181)